Ubiquinone and other terpenoid-quinone biosynthesis in Streptococcus pneumoniae G54
Subsystem of AGORA 1.03 Streptococcus pneumoniae G54, a genome-scale metabolic model of Streptococcus pneumoniae G54. It holds 8 reactions.

1. 2-octaprenyl-6-methoxyphenol hydroxylase (anaerobic) (OMPHHX3)
   2-Octaprenyl-6-methoxyphenol + 2 ATP + 3 H2O + NAD+ → 2-Octaprenyl-6-methoxy-1,4-benzoquinol + 2 ADP + 3 H+ + NADH + 2 phosphate  (cytosol)

2. 2-Octaprenyl-6-methoxy-benzoquinol methylase (OMBZLM), EC 2.1.1.201
   2-Octaprenyl-6-methoxy-1,4-benzoquinol + S-Adenosyl-L-methionine → 2-Octaprenyl-3-methyl-6-methoxy- 1,4-benzoquinol + S-Adenosyl-L-homocysteine + H+  (cytosol)

3. 2-Octaprenyl-3-methyl-6-methoxy-1,4-benzoquinol hydroxylase (anaerobic) (OMMBLHX3)
   2-Octaprenyl-3-methyl-6-methoxy- 1,4-benzoquinol + 2 ATP + 3 H2O + NAD+ → 2-Octaprenyl-3-methyl-5-hydroxy-6-methoxy-1,4-benzoquinol + 2 ADP + 3 H+ + NADH + 2 phosphate  (cytosol)

4. 3-Dimethylubiquinonol 3-methyltransferase (DMQMT), EC 2.1.1.64
   2-Octaprenyl-3-methyl-5-hydroxy-6-methoxy-1,4-benzoquinol + S-Adenosyl-L-methionine → S-Adenosyl-L-homocysteine + H+ + Ubiquinol-8  (cytosol)

5. S-adenosylmethione:2-demthylmenaquinone methyltransferase (menaquinone 7), reversed (AMMQT7rev)
   S-Adenosyl-L-homocysteine + H+ + Menaquinone 7 → 2-Demethylmenaquinone 7 + S-Adenosyl-L-methionine  (cytosol)
   Genes: unknown gene

6. 1,4-dihydroxy-2-naphthoate polyprenyltransferase (DHNAOT7)
   2-Demethylmenaquinone 7 + CO2 + NADH + Diphosphate → 1,4-Dihydroxy-2-naphthoate + all-trans-Heptaprenyl diphosphate + NAD+  (cytosol)
   Genes: unknown gene

7. 1,4-dihydroxy-2-naphthoate octaprenyltransferase (DHNAOT4), EC 2.5.1.74
   1,4-Dihydroxy-2-naphthoate + H+ + all-trans-Octaprenyl diphosphate → 2-Demethylmenaquinol 8 + CO2 + Diphosphate  (cytosol)
   Genes: unknown gene

8. 2-Octaprenylphenol hydroxylase (anaerobic) (OPHHX3)
   2-Octaprenylphenol + 2 ATP + 3 H2O + NAD+ → 2-Octaprenyl-6-hydroxyphenol + 2 ADP + 3 H+ + NADH + 2 phosphate  (cytosol)